Vitamin B6 metabolism in Bacillus cereus 172560W
Subsystem of AGORA2 Bacillus cereus 172560W, a genome-scale metabolic model of Bacillus cereus 172560W, version 2.01. It holds 7 reactions and 10 genes.

- 4-Phospho-D-erythronate + NAD+ ⇌ H+ + NADH + 2-Oxo-3-hydroxy-4-phosphobutanoate in the cytosol. Erythronate 4-phosphate (4per) dehydrogenase (EC 1.1.1.290), encoded by 526967.3.3343_4.peg.
- L-glutamate + 2-Oxo-3-hydroxy-4-phosphobutanoate ⇌ 2-Oxoglutarate + O-Phospho-4-hydroxy-L-threonine in the cytosol. O-Phospho-4-hydroxy-L-threonine:2-oxoglutarate aminotransferase (EC 2.6.1.52), encoded by 526967.3.3342.peg.
- H2O + O-Phospho-4-hydroxy-L-threonine → 4-Hydroxy-L-threonine + phosphate in the cytosol. 4-Hydroxy-L-threonine synthase (EC 4.2.3.1), encoded by WP_000276433.1 or BCERE0005_RS08870.
- Glyceraldehyde 3-phosphate + L-glutamine + D-ribulose 5-phosphate(2-) → L-glutamate + 3 H2O + H+ + phosphate + Pyridoxal 5-phosphate in the cytosol. Pyridoxine biosynthesis glutamine amidotransferase (EC 2.4.2.-), encoded by BCERE0005_RS00025 or BCERE0005_RS00020.
- ATP + Pyridoxamine → ADP + H+ + Pyridoxamine 5-phosphate in the cytosol. Pyridoxamine Kinase (EC 2.7.1.35), encoded by BCERE0005_RS08865 or WP_000612105.1.
- ATP + Pyridoxal → ADP + H+ + Pyridoxal 5-phosphate in the cytosol. Pyridoxal Kinase (EC 2.7.1.35), encoded by 526967.3.1000_12.peg or 526967.3.5681_12.peg.
- ATP + Pyridoxine → ADP + H+ + Pyridoxine 5-phosphate in the cytosol. Pyridoxine Kinase (EC 2.7.1.35), encoded by WP_000612105.1 or BCERE0005_RS08865.